One subsystem of KBase model GCF_000347635.1, a genome-scale metabolic model of Paraglaciecola psychrophila 170: 93 reactions and 16 genes.
The model file names no subsystems; reactions are grouped by the subsystem or pathway that their identifiers have in BiGG, VMH, KEGG or MetaCyc, so a group may be only a fragment of its pathway.

1. Lysophospholipase L1 (2-acylglycerophosphoethanolamine, n-C16:1) (periplasm), EC 3.1.1.5
   H2O + 1-Acyl-sn-glycero-3-phosphoethanolamine hexadec-9-enoyl <-> H+ + Glycerophosphoethanolamine + hexadecenoate  (cytosol)
   Genes: C427_RS05945

2. Lysophospholipase L2 (2-acylglycerophosphoethanolamine, n-C12:0), EC 3.1.1.5
   H2O + 2-Acyl-sn-glycero-3-phosphoethanolamine dodecanoyl <-> H+ + Glycerophosphoethanolamine + ddca  (cytosol)
   Genes: C427_RS05945

3. Lysophospholipase L1 (2-acylglycerophosphoethanolamine, n-C18:1) (periplasm), EC 3.1.1.5
   H2O + L-2-Lysophosphatidylethanolamine <-> H+ + Glycerophosphoethanolamine + octadecenoate  (cytosol)
   Genes: C427_RS05945

4. Lysophospholipase L2 (2-acylglycerophosphoethanolamine, n-C16:0), EC 3.1.1.5
   H2O + 2-Acyl-sn-glycero-3-phosphoethanolamine (n-C16:0) <-> H+ + Palmitate + Glycerophosphoethanolamine  (cytosol)
   Genes: C427_RS05945

5. Lysophospholipase L1 (2-acylglycerophosphotidate, n-C16:0) (periplasm), EC 3.1.1.5
   H2O + 1-hexadecanoyl-sn-glycerol 3-phosphate <-> 2 H+ + Glycerol-3-phosphate + Palmitate  (cytosol)
   Genes: C427_RS05945

6. Lysophospholipase L2 (2-acylglycerophosphotidate, n-C12:0), EC 3.1.1.5
   H2O + 2-dodecanoyl-sn-glycerol 3-phosphate <-> 2 H+ + Glycerol-3-phosphate + ddca  (cytosol)
   Genes: C427_RS05945

7. Lysophospholipase L1 (2-acylglycerophosphotidate, n-C12:0) (periplasm), EC 3.1.1.5
   H2O + 1-dodecanoyl-sn-glycerol 3-phosphate <-> H+ + Glycerol-3-phosphate + ddca  (cytosol)
   Genes: C427_RS05945

8. Lysophospholipase L2 (2-acylglycerophosphotidate, n-C18:1), EC 3.1.1.5
   H2O + 2-octadec-11-enoyl-sn-glycerol 3-phosphate <-> 2 H+ + Glycerol-3-phosphate + octadecenoate  (cytosol)
   Genes: C427_RS05945

9. Glycerophosphodiester phosphodiesterase (Glycerophosphoglycerol), EC 3.1.4.46
   H2O + Glycerophosphoglycerol <-> H+ + Glycerol-3-phosphate + Glycerol  (cytosol)
   Genes: C427_RS18935 and C427_RS07385

10. Lysophospholipase L1 (2-acylglycerophosphotidate, n-C18:1) (periplasm), EC 3.1.1.5
   H2O + 1-octadec-11-enoyl-sn-glycerol 3-phosphate <-> 2 H+ + Glycerol-3-phosphate + octadecenoate  (cytosol)
   Genes: C427_RS05945

11. sn-Glycerol-3-phosphate:NADP+ 2-oxidoreductase, EC 1.1.1.94
   NADP + Glycerol-3-phosphate <-> NADPH + H+ + Glycerone-phosphate  (cytosol)
   Genes: C427_RS18980

12. sn-Glycerol-3-phosphate:NAD+ 2-oxidoreductase, EC 1.1.1.8, 1.1.1.94
   NAD + Glycerol-3-phosphate <-> NADH + H+ + Glycerone-phosphate  (cytosol)
   Genes: C427_RS18980

13. sn-Glycerol-3-phosphate:(acceptor) 2-oxidoreductase, EC 1.1.5.3, 1.1.99.5
   FAD + H+ + Glycerol-3-phosphate <-> Glycerone-phosphate + FADH2  (cytosol)
   Genes: C427_RS04610

14. glycerol-3-phosphate acyltransferase (C18:0), EC 2.3.1.15
   H+ + Glycerol-3-phosphate + Octadecanoyl-ACP -> ACP + 1-octadecanoyl-sn-glycerol 3-phosphate  (cytosol)
   Genes: C427_RS22840 or C427_RS11570

15. Lysophospholipase L1 (2-acylglycerophosphotidate, n-C18:0) (periplasm), EC 3.1.1.5
   H2O + 1-octadecanoyl-sn-glycerol 3-phosphate <-> H+ + Glycerol-3-phosphate + ocdca  (cytosol)
   Genes: C427_RS05945

16. Lysophospholipase L2 (2-acylglycerophosphotidate, n-C18:0), EC 3.1.1.5
   H2O + 2-octadecanoyl-sn-glycerol 3-phosphate <-> 2 H+ + Glycerol-3-phosphate + ocdca  (cytosol)
   Genes: C427_RS05945

17. Lysophospholipase L2 (2-acylglycerophosphotidate, n-C16:1), EC 3.1.1.5
   H2O + 2-hexadec-9-enoyl-sn-glycerol 3-phosphate <-> 2 H+ + Glycerol-3-phosphate + hexadecenoate  (cytosol)
   Genes: C427_RS05945

18. glycerol-3-phosphate acyltransferase (C12:0), EC 2.3.1.15
   Glycerol-3-phosphate + Dodecanoyl-ACP -> ACP + 1-dodecanoyl-sn-glycerol 3-phosphate  (cytosol)
   Genes: C427_RS22840 or C427_RS11570

19. 1-tetradecanoyl-sn-glycerol 3-phosphate O-acyltransferase (n-C12:0), EC 2.3.1.51
   H+ + Dodecanoyl-ACP + 1-dodecanoyl-sn-glycerol 3-phosphate -> ACP + 1,2-didodecanoyl-sn-glycerol 3-phosphate  (cytosol)
   Genes: C427_RS05470

20. diacylglycerol kinase (n-C12:0), EC 2.7.1.107
   ATP + 1,2-Diacyl-sn-glycerol didodecanoyl <-> ADP + 1,2-didodecanoyl-sn-glycerol 3-phosphate  (cytosol)
   Genes: C427_RS07170 and C427_RS11960

21. Lysophospholipase L2 (2-acylglycerophosphotidate, n-C16:0), EC 3.1.1.5
   H2O + 2-hexadecanoyl-sn-glycerol 3-phosphate <-> 2 H+ + Glycerol-3-phosphate + Palmitate  (cytosol)
   Genes: C427_RS05945

22. glycerol-3-phosphate acyltransferase (C14:0), EC 2.3.1.15
   Glycerol-3-phosphate + Myristoyl-ACP -> ACP + 1-tetradecanoyl-sn-glycerol 3-phosphate  (cytosol)
   Genes: C427_RS22840 or C427_RS11570

23. 1-tetradecanoyl-sn-glycerol 3-phosphate O-acyltransferase (n-C14:0), EC 2.3.1.51
   H+ + Myristoyl-ACP + 1-tetradecanoyl-sn-glycerol 3-phosphate -> ACP + 1,2-ditetradecanoyl-sn-glycerol 3-phosphate  (cytosol)
   Genes: C427_RS05470

24. diacylglycerol kinase (n-C14:0), EC 2.7.1.107
   ATP + 1,2-Diacyl-sn-glycerol ditetradecanoyl <-> ADP + 1,2-ditetradecanoyl-sn-glycerol 3-phosphate  (cytosol)
   Genes: C427_RS07170 and C427_RS11960

25. Lysophospholipase L1 (2-acylglycerophosphotidate, n-C14:0) (periplasm), EC 3.1.1.5
   H2O + 1-tetradecanoyl-sn-glycerol 3-phosphate <-> H+ + Glycerol-3-phosphate + Myristic acid  (cytosol)
   Genes: C427_RS05945

26. glycerol-3-phosphate acyltransferase (C18:1), EC 2.3.1.15
   2 H+ + Glycerol-3-phosphate + Octadecenoyl-ACP -> ACP + 1-octadec-11-enoyl-sn-glycerol 3-phosphate  (cytosol)
   Genes: C427_RS22840 or C427_RS11570

27. 1-octadec-7-enoyl-sn-glycerol 3-phosphate O-acyltransferase (n-C18:1), EC 2.3.1.51
   H+ + Octadecenoyl-ACP + 1-octadec-11-enoyl-sn-glycerol 3-phosphate -> ACP + 1,2-dioctadec-11-enoyl-sn-glycerol 3-phosphate  (cytosol)
   Genes: C427_RS05470

28. diacylglycerol kinase (n-C18:1), EC 2.7.1.107
   ATP + 1,2-Diacyl-sn-glycerol dioctadec-11-enoyl <-> ADP + 1,2-dioctadec-11-enoyl-sn-glycerol 3-phosphate  (cytosol)
   Genes: C427_RS07170 and C427_RS11960

29. CTP:sn-glycerol-3-phosphate cytidylyltransferase, EC 2.7.7.39
   CTP + Glycerol-3-phosphate <-> PPi + CDPglycerol  (cytosol)
   Genes: C427_RS00300 and C427_RS15465

30. Lysophospholipase L2 (2-acylglycerophosphotidate, n-C14:0), EC 3.1.1.5
   H2O + 2-tetradecanoyl-sn-glycerol 3-phosphate <-> 2 H+ + Glycerol-3-phosphate + Myristic acid  (cytosol)
   Genes: C427_RS05945

31. glycerol-3-phosphate acyltransferase (C14:1), EC 2.3.1.15
   2 H+ + Glycerol-3-phosphate + Tetradecenoyl-ACP -> ACP + 1-tetradec-7-enoyl-sn-glycerol 3-phosphate  (cytosol)
   Genes: C427_RS22840 or C427_RS11570

32. Lysophospholipase L1 (2-acylglycerophosphotidate, n-C14:1) (periplasm), EC 3.1.1.5
   H2O + 1-tetradec-7-enoyl-sn-glycerol 3-phosphate -> 2 H+ + Glycerol-3-phosphate + tetradecenoate  (cytosol)
   Genes: C427_RS05945

33. glycerol-3-phosphate acyltransferase (C16:1), EC 2.3.1.15
   2 H+ + Glycerol-3-phosphate + Hexadecenoyl-ACP -> ACP + 1-hexadec-9-enoyl-sn-glycerol 3-phosphate  (cytosol)
   Genes: C427_RS22840 or C427_RS11570

34. 1-hexadec-7-enoyl-sn-glycerol 3-phosphate O-acyltransferase (n-C16:1), EC 2.3.1.51
   H+ + Hexadecenoyl-ACP + 1-hexadec-9-enoyl-sn-glycerol 3-phosphate -> ACP + 1,2-dihexadec-9-enoyl-sn-glycerol 3-phosphate  (cytosol)
   Genes: C427_RS05470

35. diacylglycerol kinase (n-C16:1), EC 2.7.1.107
   ATP + 1,2-Diacyl-sn-glycerol dihexadec-9-enoyl <-> ADP + 1,2-dihexadec-9-enoyl-sn-glycerol 3-phosphate  (cytosol)
   Genes: C427_RS07170 and C427_RS11960

36. Lysophospholipase L1 (2-acylglycerophosphotidate, n-C16:1) (periplasm), EC 3.1.1.5
   H2O + 1-hexadec-9-enoyl-sn-glycerol 3-phosphate <-> 2 H+ + Glycerol-3-phosphate + hexadecenoate  (cytosol)
   Genes: C427_RS05945

37. glycerol-3-phosphate acyltransferase (C16:0), EC 2.3.1.15
   2 H+ + Glycerol-3-phosphate + Palmitoyl-ACP -> ACP + 1-hexadecanoyl-sn-glycerol 3-phosphate  (cytosol)
   Genes: C427_RS22840 or C427_RS11570

38. 1-hexadecanoyl-sn-glycerol 3-phosphate O-acyltransferase (n-C16:0), EC 2.3.1.51
   H+ + Palmitoyl-ACP + 1-hexadecanoyl-sn-glycerol 3-phosphate -> ACP + 1,2-dihexadecanoyl-sn-glycerol 3-phosphate  (cytosol)
   Genes: C427_RS05470

39. diacylglycerol kinase (n-C16:0), EC 2.7.1.107
   ATP + 1,2-Diacyl-sn-glycerol dihexadecanoyl <-> ADP + 1,2-dihexadecanoyl-sn-glycerol 3-phosphate  (cytosol)
   Genes: C427_RS07170 and C427_RS11960

40. Lysophospholipase L1 (2-acylglycerophosphoglycerol, n-C16:1) (periplasm), EC 3.1.1.5
   H2O + 1-Acyl-sn-glycero-3-phosphoglycerol hexadec-9-enoyl <-> H+ + Glycerophosphoglycerol + hexadecenoate  (cytosol)
   Genes: C427_RS05945

41. Lysophospholipase L2 (2-acylglycerophosphoglycerol, n-C12:0), EC 3.1.1.5
   H2O + 2-Acyl-sn-glycero-3-phosphoglycerol dodecanoyl <-> H+ + ddca + Glycerophosphoglycerol  (cytosol)
   Genes: C427_RS05945

42. Lysophospholipase L1 (2-acylglycerophosphoethanolamine, n-C12:0) (periplasm), EC 3.1.1.5
   H2O + 1-Acyl-sn-glycero-3-phosphoethanolamine dodecanoyl <-> H+ + Glycerophosphoethanolamine + ddca  (cytosol)
   Genes: C427_RS05945

43. Lysophospholipase L2 (2-acylglycerophosphoethanolamine, n-C18:1), EC 3.1.1.5
   H2O + 2-Acyl-sn-glycero-3-phosphoethanolamine octadec-11-enoyl <-> H+ + Glycerophosphoethanolamine + octadecenoate  (cytosol)
   Genes: C427_RS05945

44. Lysophospholipase L2 (2-acylglycerophosphoethanolamine, n-C14:0), EC 3.1.1.5
   H2O + 2-Acyl-sn-glycero-3-phosphoethanolamine tetradecanoyl <-> H+ + Glycerophosphoethanolamine + Myristic acid  (cytosol)
   Genes: C427_RS05945

45. Lysophospholipase L2 (2-acylglycerophosphoethanolamine, n-C18:0), EC 3.1.1.5
   H2O + 2-Acyl-sn-glycero-3-phosphoethanolamine (n-C18:0) <-> H+ + Glycerophosphoethanolamine + ocdca  (cytosol)
   Genes: C427_RS05945

46. Lysophospholipase L1 (2-acylglycerophosphoethanolamine, n-C14:0) (periplasm), EC 3.1.1.5
   H2O + 1-Acyl-sn-glycero-3-phosphoethanolamine tetradecanoyl <-> H+ + Glycerophosphoethanolamine + Myristic acid  (cytosol)
   Genes: C427_RS05945

47. sn-Glycero-3-phosphoethanolamine glycerophosphohydrolase, EC 3.1.4.2, 3.1.4.46
   H2O + Glycerophosphoethanolamine -> H+ + Glycerol-3-phosphate + Aminoethanol  (cytosol)
   Genes: C427_RS18935 and C427_RS07385

48. Lysophospholipase L1 (2-acylglycerophosphoethanolamine, n-C16:0) (periplasm), EC 3.1.1.5
   H2O + 1-Acyl-sn-glycero-3-phosphoethanolamine hexadecanoyl <-> H+ + Palmitate + Glycerophosphoethanolamine  (cytosol)
   Genes: C427_RS05945

49. Lysophospholipase L1 (2-acylglycerophosphoglycerol, n-C16:0) (periplasm), EC 3.1.1.5
   H2O + 1-Acyl-sn-glycero-3-phosphoglycerol hexadecanoyl <-> H+ + Palmitate + Glycerophosphoglycerol  (cytosol)
   Genes: C427_RS05945

50. Lysophospholipase L2 (2-acylglycerophosphoglycerol, n-C16:0), EC 3.1.1.5
   H2O + 2-Acyl-sn-glycero-3-phosphoglycerol hexadecanoyl <-> H+ + Palmitate + Glycerophosphoglycerol  (cytosol)
   Genes: C427_RS05945

51. Lysophospholipase L1 (2-acylglycerophosphoglycerol, n-C18:0) (periplasm), EC 3.1.1.5
   H2O + 1-Acyl-sn-glycero-3-phosphoglycerol octadecanoyl <-> H+ + ocdca + Glycerophosphoglycerol  (cytosol)
   Genes: C427_RS05945

52. Lysophospholipase L2 (2-acylglycerophosphoglycerol, n-C18:0), EC 3.1.1.5
   H2O + 2-Acyl-sn-glycero-3-phosphoglycerol octadecanoyl <-> H+ + ocdca + Glycerophosphoglycerol  (cytosol)
   Genes: C427_RS05945

53. Phospholipase A2 (phosphatidylglycerol, n-C18:0) (periplasm), EC 3.1.1.4
   H+ + ocdca + 1-Acyl-sn-glycero-3-phosphoglycerol octadecanoyl -> H2O + Phosphatidylglycerol dioctadecanoyl  (cytosol)

54. Lysophospholipase L1 (2-acylglycerophosphoglycerol, n-C14:1) (periplasm), EC 3.1.1.5
   H2O + 1-Acyl-sn-glycero-3-phosphoglycerol tetradec-7-enoyl <-> H+ + Glycerophosphoglycerol + tetradecenoate  (cytosol)
   Genes: C427_RS05945

55. Lysophospholipase L2 (2-acylglycerophosphoglycerol, n-C14:0), EC 3.1.1.5
   H2O + 2-Acyl-sn-glycero-3-phosphoglycerol tetradecanoyl <-> H+ + Glycerophosphoglycerol + Myristic acid  (cytosol)
   Genes: C427_RS05945

56. Lysophospholipase L2 (2-acylglycerophosphoglycerol, n-C18:1), EC 3.1.1.5
   H2O + 2-Acyl-sn-glycero-3-phosphoglycerol octadec-11-enoyl <-> H+ + Glycerophosphoglycerol + octadecenoate  (cytosol)
   Genes: C427_RS05945

57. Lysophospholipase L1 (2-acylglycerophosphoglycerol, n-C12:0) (periplasm), EC 3.1.1.5
   H2O + 1-Acyl-sn-glycero-3-phosphoglycerol dodecanoyl <-> H+ + ddca + Glycerophosphoglycerol  (cytosol)
   Genes: C427_RS05945

58. Lysophospholipase L1 (2-acylglycerophosphoglycerol, n-C14:0) (periplasm), EC 3.1.1.5
   H2O + 1-Acyl-sn-glycero-3-phosphoglycerol tetradecanoyl <-> H+ + Glycerophosphoglycerol + Myristic acid  (cytosol)
   Genes: C427_RS05945

59. Lysophospholipase L1 (2-acylglycerophosphoglycerol, n-C18:1) (periplasm), EC 3.1.1.5
   H2O + 1-Acyl-sn-glycero-3-phosphoglycerol octadec-11-enoyl <-> H+ + Glycerophosphoglycerol + octadecenoate  (cytosol)
   Genes: C427_RS05945

60. Lysophospholipase L2 (2-acylglycerophosphoglycerol, n-C16:1), EC 3.1.1.5
   H2O + 2-Acyl-sn-glycero-3-phosphoglycerol hexadec-9-enoyl <-> H+ + Glycerophosphoglycerol + hexadecenoate  (cytosol)
   Genes: C427_RS05945

61. Lysophospholipase L2 (2-acylglycerophosphoethanolamine, n-C16:1), EC 3.1.1.5
   H2O + 2-Acyl-sn-glycero-3-phosphoethanolamine hexadec-9-enoyl <-> H+ + Glycerophosphoethanolamine + hexadecenoate  (cytosol)
   Genes: C427_RS05945

62. Lysophospholipase L1 (2-acylglycerophosphoethanolamine, n-C14:1) (periplasm), EC 3.1.1.5
   H2O + 1-Acyl-sn-glycero-3-phosphoethanolamine tetradec-7-enoyl <-> H+ + Glycerophosphoethanolamine + tetradecenoate  (cytosol)
   Genes: C427_RS05945

63. 1-tetradec-7-enoyl-sn-glycerol 3-phosphate O-acyltransferase (n-C14:1), EC 2.3.1.51
   H+ + Tetradecenoyl-ACP + 1-tetradec-7-enoyl-sn-glycerol 3-phosphate -> ACP + 1,2-ditetradec-7-enoyl-sn-glycerol 3-phosphate  (cytosol)
   Genes: C427_RS05470

64. diacylglycerol kinase (n-C14:1), EC 2.7.1.107
   ATP + 1,2-Diacyl-sn-glycerol ditetradec-7-enoyl <-> ADP + 1,2-ditetradec-7-enoyl-sn-glycerol 3-phosphate  (cytosol)
   Genes: C427_RS07170 and C427_RS11960

65. 1-octadecanoyl-sn-glycerol 3-phosphate O-acyltransferase (n-C18:0), EC 2.3.1.51
   2 H+ + Octadecanoyl-ACP + 1-octadecanoyl-sn-glycerol 3-phosphate -> ACP + 1,2-dioctadecanoyl-sn-glycerol 3-phosphate  (cytosol)
   Genes: C427_RS05470

66. diacylglycerol kinase (n-C18:0), EC 2.7.1.107
   ATP + 1,2-Diacyl-sn-glycerol dioctadecanoyl <-> ADP + 1,2-dioctadecanoyl-sn-glycerol 3-phosphate  (cytosol)
   Genes: C427_RS07170 and C427_RS11960

67. CDP-diacylglycerol synthetase (n-C18:0), EC 2.7.7.41
   CTP + 1,2-dioctadecanoyl-sn-glycerol 3-phosphate -> PPi + H+ + CDP-1,2-dioctadecanoylglycerol  (cytosol)

68. Phosphatidylserine syntase (n-C18:0), EC 2.7.8.8
   L-Serine + CDP-1,2-dioctadecanoylglycerol -> CMP + 2 H+ + phosphatidylserine dioctadecanoyl  (cytosol)
   Genes: C427_RS16185

69. Phosphatidylserine decarboxylase (n-C18:0), EC 4.1.1.65
   2 H+ + phosphatidylserine dioctadecanoyl <-> CO2 + phosphatidylethanolamine dioctadecanoyl  (cytosol)
   Genes: C427_RS18925 and C427_RS20330

70. Phosphatidylserine syntase (n-C14:0), EC 2.7.8.8
   L-Serine + CDP-1,2-ditetradecanoylglycerol -> CMP + 2 H+ + phosphatidylserine ditetradecanoyl  (cytosol)
   Genes: C427_RS16185

71. Phosphatidylserine decarboxylase (n-C14:0), EC 4.1.1.65
   2 H+ + phosphatidylserine ditetradecanoyl <-> CO2 + phosphatidylethanolamine ditetradecanoyl  (cytosol)
   Genes: C427_RS18925 and C427_RS20330

72. Phosphatidylserine syntase (n-C16:1), EC 2.7.8.8
   L-Serine + CDP-1,2-dihexadec-9-enoylglycerol -> CMP + 2 H+ + phosphatidylserine dihexadec-9-enoyl  (cytosol)
   Genes: C427_RS16185

73. Phosphatidylserine decarboxylase (n-C16:1), EC 4.1.1.65
   2 H+ + phosphatidylserine dihexadec-9-enoyl <-> CO2 + phosphatidylethanolamine dihexadec-9enoyl  (cytosol)
   Genes: C427_RS18925 and C427_RS20330

74. phosphatidylglycerol phosphate phosphatase (n-C16:1), EC 3.1.3.27
   H2O + Phosphatidylglycerophosphate dihexadec-9-enoyl -> Phosphate + H+ + Phosphatidylglycerol dihexadec-9-enoyl  (cytosol)
   Genes: C427_RS16325

75. sn-Glycero-3-phosphocholine glycerophosphohydrolase, EC 3.1.4.2, 3.1.4.46
   H2O + Glycerophosphocholine -> H+ + Glycerol-3-phosphate + Choline  (cytosol)
   Genes: C427_RS18935 and C427_RS07385

76. Phosphatidylserine syntase (n-C12:0), EC 2.7.8.8
   L-Serine + CDP-1,2-didodecanoylglycerol -> CMP + 2 H+ + phosphatidylserine didodecanoyl  (cytosol)
   Genes: C427_RS16185

77. Phosphatidylserine decarboxylase (n-C12:0), EC 4.1.1.65
   2 H+ + phosphatidylserine didodecanoyl <-> CO2 + phosphatidylethanolamine didodecanoyl  (cytosol)
   Genes: C427_RS18925 and C427_RS20330

78. phosphatidylglycerol phosphate phosphatase (n-C18:0), EC 3.1.3.27
   H2O + Phosphatidylglycerophosphate dioctadecanoyl -> Phosphate + H+ + Phosphatidylglycerol dioctadecanoyl  (cytosol)
   Genes: C427_RS16325

79. phosphatidylglycerol phosphate phosphatase (n-C14:1), EC 3.1.3.27
   H2O + Phosphatidylglycerophosphate ditetradec-7-enoyl -> Phosphate + H+ + Phosphatidylglycerol ditetradec-7-enoyl  (cytosol)
   Genes: C427_RS16325

80. Lysophospholipase L2 (2-acylglycerophosphoglycerol, n-C14:1), EC 3.1.1.5
   H2O + 2-Acyl-sn-glycero-3-phosphoglycerol tetradec-7-enoyl -> H+ + Glycerophosphoglycerol + tetradecenoate  (cytosol)
   Genes: C427_RS05945

81. phosphatidylglycerol phosphate phosphatase (n-C14:0), EC 3.1.3.27
   H2O + Phosphatidylglycerophosphate ditetradecanoyl -> Phosphate + H+ + Phosphatidylglycerol ditetradecanoyl  (cytosol)
   Genes: C427_RS16325

82. Lysophospholipase L2 (2-acylglycerophosphoethanolamine, n-C14:1), EC 3.1.1.5
   H2O + 2-Acyl-sn-glycero-3-phosphoethanolamine tetradec-7-enoyl -> H+ + Glycerophosphoethanolamine + tetradecenoate  (cytosol)
   Genes: C427_RS05945

83. phosphatidylglycerol phosphate phosphatase (n-C14:0), EC 3.1.3.27
   H2O + Phosphatidylglycerophosphate didodecanoyl -> Phosphate + H+ + Phosphatidylglycerol didodecanoyl  (cytosol)
   Genes: C427_RS16325

84. Phosphatidylserine syntase (n-C18:1), EC 2.7.8.8
   L-Serine + CDP-1,2-dioctadec-11-enoylglycerol -> CMP + 2 H+ + phosphatidylserine dioctadec-11-enoyl  (cytosol)
   Genes: C427_RS16185

85. Phosphatidylserine decarboxylase (n-C18:1), EC 4.1.1.65
   2 H+ + phosphatidylserine dioctadec-11-enoyl <-> CO2 + phosphatidylethanolamine dioctadec-11-enoyl  (cytosol)
   Genes: C427_RS18925 and C427_RS20330

86. Lysophospholipase L1 (2-acylglycerophosphoethanolamine, n-C18:0) (periplasm), EC 3.1.1.5
   H2O + H+ + L-2-Lysophosphatidylethanolamine -> Glycerophosphoethanolamine + ocdca  (cytosol)
   Genes: C427_RS05945

87. Lysophospholipase L2 (2-acylglycerophosphotidate, n-C14:1), EC 3.1.1.5
   H2O + 2-tetradec-7-enoyl-sn-glycerol 3-phosphate -> 2 H+ + Glycerol-3-phosphate + tetradecenoate  (cytosol)
   Genes: C427_RS05945

88. phosphatidylglycerol phosphate phosphatase (n-C16:0), EC 3.1.3.27
   H2O + Phosphatidylglycerophosphate dihexadecanoyl -> Phosphate + H+ + Phosphatidylglycerol dihexadecanoyl  (cytosol)
   Genes: C427_RS16325

89. Phosphatidylserine syntase (n-C14:1), EC 2.7.8.8
   L-Serine + CDP-1,2-ditetradec-7-enoylglycerol -> CMP + 2 H+ + phosphatidylserine ditetradec-7-enoyl  (cytosol)
   Genes: C427_RS16185

90. Phosphatidylserine decarboxylase (n-C14:1), EC 4.1.1.65
   2 H+ + phosphatidylserine ditetradec-7-enoyl <-> CO2 + phosphatidylethanolamine ditetradec-7-enoyl  (cytosol)
   Genes: C427_RS18925 and C427_RS20330

91. phosphatidylglycerol phosphate phosphatase (n-C18:1), EC 3.1.3.27
   H2O + Phosphatidylglycerophosphate dioctadec-11-enoyl -> Phosphate + H+ + Phosphatidylglycerol dioctadec-11-enoyl  (cytosol)
   Genes: C427_RS16325

92. Phosphatidylserine syntase (n-C16:0), EC 2.7.8.8
   L-Serine + CDP-1,2-dihexadecanoylglycerol -> CMP + 2 H+ + phosphatidylserine dihexadecanoyl  (cytosol)
   Genes: C427_RS16185

93. Phosphatidylserine decarboxylase (n-C16:0), EC 4.1.1.65
   2 H+ + phosphatidylserine dihexadecanoyl <-> CO2 + phosphatidylethanolamine dihexadecanoyl  (cytosol)
   Genes: C427_RS18925 and C427_RS20330

Subsystem: Glycerophospholipid metabolism